Exchange and demand reactions in an organism or community that the file does not name
Subsystem of S89_minglc_871_04-11-2021 (andreas-wagner-uzh/community-assembly-2022), a genome-scale metabolic model of an organism or community that the file does not name. It holds 316 reactions.

Boundary reactions, extracellular space, leaves the system: g3ps; Glucuronate; kdo2-lipid iva; D-Lactate; progly; 3'-CMP; octanoate; Succinate; Pyruvate; Acetaldehyde; malttr; hacolipa; acolipa; glyc3p; ttdca; din; udpacgal; gtp; for; chol; 3amp; glcr; no; 3gmp; gal; idon-L; fald; 3ump; tyr-L; trp-L; D-Malate; acmum; tyrp; tre; adn; cit; csn; fuc-L; arab-L; pppn; ins; udpgal; g3pi; galctn-L; dca; tma; butso3; so2; ddca; cgly; LalaDgluMdapDala; manglyc; adocbl; malthx; ala-L; gly; gthrd; fecrm; xyl-D; fe3; maltpt; no3; so3; cys-D; melib; lipa_cold; skm; feenter; asn-L; cytd; xylu-L; fe3dhbzs; feoxam; udpg; oxam; ptrc; thm; dgmp; ac; peamn; duri; cpgn; 4hba; acac; cys-L; uacgam; gmp; glyc; 3hcinnm; gam6p; his-L; eca4colipa; h2o2; etoh; gua; ade; ump; 23cump; sulfac; rib-D; acgam; 12ppd-R; nac; xmp; 12ppd-S; cbl1; 3hpppn; colipa; 4-hydroxy-5-methyl-3(2H)-furanone; gam; cpgn-un; metsox-S-L; dump; ser-D; cu; 2,5-Diaminopentanoate; tmao; thrp; halipa; fruur; gln-L; glyb; no2; 23cgmp; pro-L; acnam; hdca; n2o; lys-L; akg; hxan; frulys; ile-L; uri; mso3; pacald; lipa; lac-L; man6p; 23dappa; 26dap-M; glyald; taur; 23ccmp; enlipa; pnto-R; dimp; fe3hox; dtmp; glyc2p.

Boundary reactions, extracellular space, leaves the system: gdp; psclys; 2ddglcn; dms; nmn; ppt; mnl; Sorbitol; 5dglcn; alltn; acser; 34dhpac; hxa; tym; tartr-L; inost; g3pg; 14glucan; alaala; but; cmp; ppa; enter; ser-L; f6p; galct-D; anhgm; xtsn; etha; aacald; asp-L; ura; dAMP; fe3dcit; 4abut; metsox-R-L; rmn; 15dap; xan; dopa; glyclt; 23camp; fru; ocdcea; ocdca; galur; pser-L; dcyt; thr-L; hdcea; malt; fe3hox-un; tcynt; gal1p; hom-L; met-D; indole; r5p; g1p; dha; thym; g3pc; sucr; ttdcea; dgsn; lyx-L; acgam1p; orot; galctn-D; cyan; met-L; ppal; cynt; thymd; dad-2; isetac; Fumarate; tsul; leu-L; ethso3; h2s; LalaDgluMdap; gal-bD; ascb-L; pheme; imp; val-L; gsn; ala-B; glu-L; arg-L; dmso; all-D; amp; minohp; urea; acmana; arbtn; arbtn; g3pe; h2; dcmp; fecrm-un; Glycerate; 5'-deoxyribose; acgal; feoxam-un; galt; maltttr; lcts; agm; ala-D; glcn; mmet; spmd; glcur1p; udpglcur; g6p; acgal1p; phe-L; man; mal-L; 4hoxpacd; 3-Hydroxypropanoate; C01013; 5-Methylthio-D-ribose; C03089; L-alanine-D-glutamate; L-alanine-L-glutamate; Arbutin; C06186; Aerobactin; Biotin; C00120; N,N'-diacetylchitobiose; C01674; Core oligosaccharide lipid A diphosphate; fe3hox-un; feoxam-un; L-Galactonate; C15930; Lipoate; C00725; Methanol; C00132; metsox_S__L_e; L-Methionine Sulfoxide; Pyridoxamine; C00534; Pyridoxal; C00250; Pyridoxine; C00314; Quinate; C00296; D-tartrate; C02107.

Boundary reactions, extracellular space, both ways: mg2; o2; cu2; so4; glc-D; pi; h2o; ca2; co2; mobd; Chloride; fe2; mn2; ni2; zn2; cobalt2; k; h; nh4; Chloride; C00698.

Boundary reactions, cytosol, leaves the system: 4crsol; oxam; amob.